ubiquinol-7 biosynthesis (eukaryotic) in an organism or community that the file does not name
Subsystem of metaCyc (sthiele/pyasp), a genome-scale metabolic model of an organism or community that the file does not name. It holds 3 reactions.
The model file names no subsystems; reactions are grouped by the subsystem or pathway that their identifiers have in BiGG, VMH, KEGG or MetaCyc, so a group may be only a fragment of its pathway.

reaction | equation | compartment | EC | gene rule | PMID
RXN-9286 | 2 H+: H + 3-heptaprenyl-4-hydroxybenzoate: C42H61O3 + oxygen: O2 ⇌ 3-heptaprenyl-4,5-dihydroxybenzoate: C42H61O4 + H2O: H2O | CCO-CYTOSOL | - | - | -
3-heptaprenyl-4,5-dihydroxybenzoate methyltransferase | 3-heptaprenyl-4,5-dihydroxybenzoate: C42H61O4 + S-adenosyl-L-methionine: C15H23N6O5S ⇌ H+: H + 3-heptaprenyl-4-hydroxy-5-methoxybenzoate: C43H63O4 + S-adenosyl-L-homocysteine: C14H20N6O5S | CCO-CYTOSOL | - | - | -
RXN-9288 | H+: H + 3-heptaprenyl-4-hydroxy-5-methoxybenzoate: C43H63O4 ⇌ 2-heptaprenyl-6-methoxyphenol: C42H64O2 + CO2: CO2 | CCO-CYTOSOL | - | - | -